AGORA2 Streptococcus agalactiae MRI Z1 198: Ubiquinone and other terpenoid-quinone biosynthesis
Organism: Streptococcus agalactiae MRI Z1 198
20 reactions and 4 genes.

1. Chorismate pyruvate lyase, EC 4.1.3.40
   chorismate => 4-hydroxybenzoate + Pyruvate  (cytosol)

2. Hydroxybenzoate octaprenyltransferase, EC 2.5.1.39
   4-hydroxybenzoate + all-trans-Octaprenyl diphosphate => 3-Octaprenyl-4-hydroxybenzoate + Diphosphate  (cytosol)

3. Octaprenyl-hydroxybenzoate decarboxylase, EC 4.1.1.-
   3-Octaprenyl-4-hydroxybenzoate + H+ => 2-Octaprenylphenol + CO2  (cytosol)

4. 2-Octaprenylphenol hydroxylase (anaerobic)
   2-Octaprenylphenol + 2 ATP + 3 H2O + NAD+ => 2-Octaprenyl-6-hydroxyphenol + 2 ADP + 3 H+ + NADH + 2 phosphate  (cytosol)

5. 2-octaprenyl-6-hydroxyphenol methylase, EC 2.1.1.222, 2.1.1.64
   2-Octaprenyl-6-hydroxyphenol + S-Adenosyl-L-methionine => 2-Octaprenyl-6-methoxyphenol + S-Adenosyl-L-homocysteine + H+  (cytosol)

6. 2-octaprenyl-6-methoxyphenol hydroxylase (anaerobic), EC 1.14.13.-
   2-Octaprenyl-6-methoxyphenol + 2 ATP + 3 H2O + NAD+ => 2-Octaprenyl-6-methoxy-1,4-benzoquinol + 2 ADP + 3 H+ + NADH + 2 phosphate  (cytosol)

7. 2-Octaprenyl-6-methoxy-benzoquinol methylase, EC 2.1.1.201
   2-Octaprenyl-6-methoxy-1,4-benzoquinol + S-Adenosyl-L-methionine => 2-Octaprenyl-3-methyl-6-methoxy- 1,4-benzoquinol + S-Adenosyl-L-homocysteine + H+  (cytosol)

8. 2-Octaprenyl-3-methyl-6-methoxy-1,4-benzoquinol hydroxylase (anaerobic), EC 1.14.13.-
   2-Octaprenyl-3-methyl-6-methoxy- 1,4-benzoquinol + 2 ATP + 3 H2O + NAD+ => 2-Octaprenyl-3-methyl-5-hydroxy-6-methoxy-1,4-benzoquinol + 2 ADP + 3 H+ + NADH + 2 phosphate  (cytosol)

9. 3-Dimethylubiquinonol 3-methyltransferase, EC 2.1.1.64
   2-Octaprenyl-3-methyl-5-hydroxy-6-methoxy-1,4-benzoquinol + S-Adenosyl-L-methionine => S-Adenosyl-L-homocysteine + H+ + Ubiquinol-8  (cytosol)

10. S-adenosylmethione:2-demthylmenaquinone methyltransferase (menaquinone 7), reversed, EC 2.1.1.163
   S-Adenosyl-L-homocysteine + H+ + Menaquinone 7 => 2-Demethylmenaquinone 7 + S-Adenosyl-L-methionine  (cytosol)

11. 1,4-dihydroxy-2-naphthoate polyprenyltransferase, EC 2.5.1.74
   2-Demethylmenaquinone 7 + CO2 + NADH + Diphosphate => 1,4-Dihydroxy-2-naphthoate + all-trans-Heptaprenyl diphosphate + NAD+  (cytosol)

12. 1,4-dihydroxy-2-naphthoate octaprenyltransferase (EC 2.5.1.74)
   1,4-Dihydroxy-2-naphthoate + Phytyl diphosphate <=> CO2 + Demethylphylloquinone + H+ + Diphosphate  (cytosol)
   Genes: QOR44_RS08485

13. 1,4-dihydroxy-2-naphthoate octaprenyltransferase
   1,4-Dihydroxy-2-naphthoate + all-trans-Octaprenyl diphosphate => 2-Demethylmenaquinone 8 + CO2 + H+ + Diphosphate  (cytosol)
   Genes: 1154835.3.1617.peg

14. S-adenosylmethione:2-demthylmenaquinone methyltransferase (menaquinone 8)
   2-Demethylmenaquinone 8 + S-Adenosyl-L-methionine <=> S-Adenosyl-L-homocysteine + H+ + Menaquinone 8  (cytosol)
   Genes: 1154835.3.136.peg or 1154835.3.138.peg

15. 1,4-dihydroxy-2-naphthoate octaprenyltransferase, EC 2.5.1.74
   1,4-Dihydroxy-2-naphthoate + H+ + all-trans-Octaprenyl diphosphate => 2-Demethylmenaquinol 8 + CO2 + Diphosphate  (cytosol)
   Genes: QOR44_RS08485

16. 2 succinyl 6 hydroxy 2 4 cyclohexadiene 1 carboxylate synthase, EC 4.2.99.20, 2.2.1.9
   2-Oxoglutarate + H+ + Isochorismate <=> 2-Succinyl-6-hydroxy-2,4-cyclohexadiene-1-carboxylate + CO2 + Pyruvate  (cytosol)

17. O-succinylbenzoate-CoA synthase, EC 4.2.1.-
   2-Succinyl-6-hydroxy-2,4-cyclohexadiene-1-carboxylate => H2O + o-Succinylbenzoate  (cytosol)

18. o-succinylbenzoate-CoA ligase, EC 6.2.1.26
   ATP + CoA + o-Succinylbenzoate => AMP + Diphosphate + O-Succinylbenzoyl-CoA  (cytosol)

19. naphthoate synthase, EC 4.1.3.36
   O-Succinylbenzoyl-CoA => CoA + 1,4-Dihydroxy-2-naphthoate  (cytosol)

20. isochorismate synthase, EC 5.4.99.6
   chorismate <=> Isochorismate  (cytosol)